One subsystem of AGORA2 Staphylococcus aureus M0450, a genome-scale metabolic model of Staphylococcus aureus M0450, version 2.01: 3 reactions and 1 gene.

reaction | equation | compartment | EC | gene rule | PMID
salicylate,NADH:oxygen oxidoreductase | 4-Hydroxymethylsalicylate + 2 proton + Nicotinamide adenine dinucleotide - reduced + O2 => 4-Hydroxymethylcatechol + Carbon dioxide + Water + Nicotinamide adenine dinucleotide | cytosol | 1.14.13.1 | U13_RS15310 | -
salicylate,NADH:oxygen oxidoreductase | 2 proton + m-Cresotic acid + Nicotinamide adenine dinucleotide - reduced + O2 => 4-Methylcatechol + Carbon dioxide + Water + Nicotinamide adenine dinucleotide | cytosol | 1.14.13.1 | U13_RS15310 | -
salicylate,NADH:oxygen oxidoreductase | 3-Methylsalicylate + 2 proton + Nicotinamide adenine dinucleotide - reduced + O2 => 3-Methylcatechol + Carbon dioxide + Water + Nicotinamide adenine dinucleotide | cytosol | 1.14.13.1 | U13_RS15310 | -

Subsystem: Naphthalene degradation